A KEGG organism pathway
Organism: Methanobacterium sp. ACI-7 (Prokaryotes > Archaea > Methanobacteriota > Methanobacterium)
The steps and any description are KEGG's general ones. This genome's genes are matched to them by orthology.
Only part of this genome's gene assignments is listed here.

Reactions:
(2S,4S)-4-Hydroxy-2,3,4,5-tetrahydrodipicolinate => 2,3,4,5-Tetrahydrodipicolinate. 2,3,4,5-Tetrahydrodipicolinate + NAD+ + H2O <=> (2S,4S)-4-Hydroxy-2,3,4,5-tetrahydrodipicolinate + NADH + H+ (R04198, EC 1.17.1.8). Catalysed by 4-hydroxy-tetrahydrodipicolinate reductase: dapB (ACBM69_07805), dapB (ACBM69_09085).
(2S,4S)-4-Hydroxy-2,3,4,5-tetrahydrodipicolinate => 2,3,4,5-Tetrahydrodipicolinate. 2,3,4,5-Tetrahydrodipicolinate + NADP+ + H2O <=> (2S,4S)-4-Hydroxy-2,3,4,5-tetrahydrodipicolinate + NADPH + H+ (R04199, EC 1.17.1.8). Catalysed by 4-hydroxy-tetrahydrodipicolinate reductase: dapB.
N-Acetyl-L-glutamate => N-Acetyl-L-glutamate 5-phosphate. ATP + N-Acetyl-L-glutamate <=> ADP + N-Acetyl-L-glutamate 5-phosphate (R02649, EC 2.7.2.8). Catalysed by acetylglutamate kinase: argB (ACBM69_09215).
Glycerone phosphate <=> D-Glyceraldehyde 3-phosphate. D-Glyceraldehyde 3-phosphate <=> Glycerone phosphate (R01015, EC 5.3.1.1). Catalysed by triosephosphate isomerase (TIM): tpiA (ACBM69_01520).
Phenylpyruvate => L-Phenylalanine. L-Phenylalanine + 2-Oxoglutarate <=> Phenylpyruvate + L-Glutamate (R00694, EC 2.6.1.9). Catalysed by histidinol-phosphate aminotransferase: hisC (ACBM69_00815).
3-(4-Hydroxyphenyl)pyruvate => L-Tyrosine. L-Tyrosine + 2-Oxoglutarate <=> 3-(4-Hydroxyphenyl)pyruvate + L-Glutamate (R00734, EC 2.6.1.9). Catalysed by histidinol-phosphate aminotransferase: hisC.
3-(Imidazol-4-yl)-2-oxopropyl phosphate => L-Histidinol phosphate. L-Histidinol phosphate + 2-Oxoglutarate <=> 3-(Imidazol-4-yl)-2-oxopropyl phosphate + L-Glutamate (R03243, EC 2.6.1.9). Catalysed by histidinol-phosphate aminotransferase: hisC.
L-Glutamate => L-Glutamine. ATP + L-Glutamate + Ammonia <=> ADP + Orthophosphate + L-Glutamine (R00253, EC 6.3.1.2). Catalysed by glutamine synthetase: glnA (ACBM69_02060).

The pathway described above: Biosynthesis of amino acids - Methanobacterium sp. ACI-7
KEGG pathway meac01230
Class: Pathway map

This map presents a modular architecture of the biosynthesis pathways of twenty amino acids, which may be viewed as consisting of the core part and its extensions. The core part is the KEGG module for conversion of three-carbon compounds from glyceraldehyde-3P to pyruvate, together with the pathways around serine and glycine. This KEGG module is the most conserved one in the KEGG MODULE database and is found in almost all the completely sequenced genomes. The extensions are the pathways containing the reaction modules RM001, RM033, RM032, and RM002 for biosynthesis of branched-chain amino acids (left) and basic amino acids (bottom), and the pathways for biosynthesis of histidine and aromatic amino acids (top right). It is interesting to note that the so-called essential amino acids that cannot be synthesized in human and other organisms generally appear in these extensions. Furthermore, the bottom extension of basic amino acids appears to be most divergent containing multiple pathways for lysine biosynthesis and multiple gene sets for arginine biosynthesis.
